Carnitine shuttle (cytosolic) in Homo sapiens (part 1 of 2)
Subsystem of ecModel_batch (SysBioChalmers/EnzymeConstrained_humanModels), a genome-scale metabolic model of Homo sapiens. It holds 332 reactions and 2 genes.

1. HMR_3521
   4(R),8-dimethyl-nonanoyl-CoA + L-carnitine => 4,8-dimethylnonanoylcarnitine + CoA  (cytosol)

2. (reversible) (HMR_3521_REV)
   4,8-dimethylnonanoylcarnitine + CoA => 4(R),8-dimethyl-nonanoyl-CoA + L-carnitine  (cytosol)

3. (arm) (arm_HMR_0159)
   butyryl-CoA + L-carnitine => pmet_HMR_0159  (cytosol)
   Genes: CPT1A or CPT1B

4. (No1) (HMR_0159No1)
   pmet_HMR_0159 [cytosol] + 0.0057438 prot_P50416 [extracellular] => CoA [cytosol] + O-butanoylcarnitine [cytosol]
   Genes: CPT1A

5. (reversible) (arm) (arm_HMR_0159_REV)
   CoA + O-butanoylcarnitine => pmet_HMR_0159_REV  (cytosol)
   Genes: CPT1A or CPT1B

6. (reversible) (No1) (HMR_0159_REVNo1)
   0.0057438 prot_P50416 [extracellular] + pmet_HMR_0159_REV [cytosol] => butyryl-CoA [cytosol] + L-carnitine [cytosol]
   Genes: CPT1A

7. (arm) (arm_HMR_2611)
   (9E)-tetradecenoyl-CoA + L-carnitine => pmet_HMR_2611  (cytosol)
   Genes: CPT1A or CPT1B

8. (No1) (HMR_2611No1)
   0.0057438 prot_P50416 [extracellular] + pmet_HMR_2611 [cytosol] => CoA [cytosol] + tetradecenoylcarnitine(5) [cytosol]
   Genes: CPT1A

9. (reversible) (arm) (arm_HMR_2611_REV)
   CoA + tetradecenoylcarnitine(5) => pmet_HMR_2611_REV  (cytosol)
   Genes: CPT1A or CPT1B

10. (reversible) (No1) (HMR_2611_REVNo1)
   0.0057438 prot_P50416 [extracellular] + pmet_HMR_2611_REV [cytosol] => (9E)-tetradecenoyl-CoA [cytosol] + L-carnitine [cytosol]
   Genes: CPT1A

11. (arm) (arm_HMR_2614)
   (7Z)-tetradecenoyl-CoA + L-carnitine => pmet_HMR_2614  (cytosol)
   Genes: CPT1A or CPT1B

12. (No1) (HMR_2614No1)
   0.0057438 prot_P50416 [extracellular] + pmet_HMR_2614 [cytosol] => CoA [cytosol] + tetradecenoylcarnitine(7) [cytosol]
   Genes: CPT1A

13. (reversible) (arm) (arm_HMR_2614_REV)
   CoA + tetradecenoylcarnitine(7) => pmet_HMR_2614_REV  (cytosol)
   Genes: CPT1A or CPT1B

14. (reversible) (No1) (HMR_2614_REVNo1)
   0.0057438 prot_P50416 [extracellular] + pmet_HMR_2614_REV [cytosol] => (7Z)-tetradecenoyl-CoA [cytosol] + L-carnitine [cytosol]
   Genes: CPT1A

15. (arm) (arm_HMR_2620)
   5-tetradecenoyl-CoA + L-carnitine => pmet_HMR_2620  (cytosol)
   Genes: CPT1A or CPT1B

16. (No1) (HMR_2620No1)
   0.0057438 prot_P50416 [extracellular] + pmet_HMR_2620 [cytosol] => CoA [cytosol] + tetradecenoylcarnitine(9) [cytosol]
   Genes: CPT1A

17. (reversible) (arm) (arm_HMR_2620_REV)
   CoA + tetradecenoylcarnitine(9) => pmet_HMR_2620_REV  (cytosol)
   Genes: CPT1A or CPT1B

18. (reversible) (No1) (HMR_2620_REVNo1)
   0.0057438 prot_P50416 [extracellular] + pmet_HMR_2620_REV [cytosol] => 5-tetradecenoyl-CoA [cytosol] + L-carnitine [cytosol]
   Genes: CPT1A

19. (arm) (arm_HMR_2633)
   7-hexadecenoyl-CoA + L-carnitine => pmet_HMR_2633  (cytosol)
   Genes: CPT1A or CPT1B

20. (No1) (HMR_2633No1)
   0.0057438 prot_P50416 [extracellular] + pmet_HMR_2633 [cytosol] => CoA [cytosol] + hexadecenoylcarnitine(9) [cytosol]
   Genes: CPT1A

21. (reversible) (arm) (arm_HMR_2633_REV)
   CoA + hexadecenoylcarnitine(9) => pmet_HMR_2633_REV  (cytosol)
   Genes: CPT1A or CPT1B

22. (reversible) (No1) (HMR_2633_REVNo1)
   0.0057438 prot_P50416 [extracellular] + pmet_HMR_2633_REV [cytosol] => 7-hexadecenoyl-CoA [cytosol] + L-carnitine [cytosol]
   Genes: CPT1A

23. (arm) (arm_HMR_2648)
   (10Z)-heptadecenoyl-CoA + L-carnitine => pmet_HMR_2648  (cytosol)
   Genes: CPT1A or CPT1B

24. (No1) (HMR_2648No1)
   0.0057438 prot_P50416 [extracellular] + pmet_HMR_2648 [cytosol] => CoA [cytosol] + heptadecenoylcarnitine(7) [cytosol]
   Genes: CPT1A

25. (reversible) (arm) (arm_HMR_2648_REV)
   CoA + heptadecenoylcarnitine(7) => pmet_HMR_2648_REV  (cytosol)
   Genes: CPT1A or CPT1B

26. (reversible) (No1) (HMR_2648_REVNo1)
   0.0057438 prot_P50416 [extracellular] + pmet_HMR_2648_REV [cytosol] => (10Z)-heptadecenoyl-CoA [cytosol] + L-carnitine [cytosol]
   Genes: CPT1A

27. (arm) (arm_HMR_2651)
   9-heptadecenoyl-CoA + L-carnitine => pmet_HMR_2651  (cytosol)
   Genes: CPT1A or CPT1B

28. (No1) (HMR_2651No1)
   0.0057438 prot_P50416 [extracellular] + pmet_HMR_2651 [cytosol] => CoA [cytosol] + heptadecenoylcarnitine(8) [cytosol]
   Genes: CPT1A

29. (reversible) (arm) (arm_HMR_2651_REV)
   CoA + heptadecenoylcarnitine(8) => pmet_HMR_2651_REV  (cytosol)
   Genes: CPT1A or CPT1B

30. (reversible) (No1) (HMR_2651_REVNo1)
   0.0057438 prot_P50416 [extracellular] + pmet_HMR_2651_REV [cytosol] => 9-heptadecenoyl-CoA [cytosol] + L-carnitine [cytosol]
   Genes: CPT1A

31. (arm) (arm_HMR_2657)
   (13Z)-octadecenoyl-CoA + L-carnitine => pmet_HMR_2657  (cytosol)
   Genes: CPT1A or CPT1B

32. (No1) (HMR_2657No1)
   0.0057438 prot_P50416 [extracellular] + pmet_HMR_2657 [cytosol] => CoA [cytosol] + octadecenoylcarnitine(5) [cytosol]
   Genes: CPT1A

33. (reversible) (arm) (arm_HMR_2657_REV)
   CoA + octadecenoylcarnitine(5) => pmet_HMR_2657_REV  (cytosol)
   Genes: CPT1A or CPT1B

34. (reversible) (No1) (HMR_2657_REVNo1)
   0.0057438 prot_P50416 [extracellular] + pmet_HMR_2657_REV [cytosol] => (13Z)-octadecenoyl-CoA [cytosol] + L-carnitine [cytosol]
   Genes: CPT1A

35. (arm) (arm_HMR_2666)
   (9E)-octadecenoyl-CoA + L-carnitine => pmet_HMR_2666  (cytosol)
   Genes: CPT1A or CPT1B

36. (No1) (HMR_2666No1)
   0.0057438 prot_P50416 [extracellular] + pmet_HMR_2666 [cytosol] => (9E)-octadecenoylcarnitine [cytosol] + CoA [cytosol]
   Genes: CPT1A

37. (reversible) (arm) (arm_HMR_2666_REV)
   (9E)-octadecenoylcarnitine + CoA => pmet_HMR_2666_REV  (cytosol)
   Genes: CPT1A or CPT1B

38. (reversible) (No1) (HMR_2666_REVNo1)
   0.0057438 prot_P50416 [extracellular] + pmet_HMR_2666_REV [cytosol] => (9E)-octadecenoyl-CoA [cytosol] + L-carnitine [cytosol]
   Genes: CPT1A

39. (arm) (arm_HMR_2669)
   (7Z)-octadecenoyl-CoA + L-carnitine => pmet_HMR_2669  (cytosol)
   Genes: CPT1A or CPT1B

40. (No1) (HMR_2669No1)
   0.0057438 prot_P50416 [extracellular] + pmet_HMR_2669 [cytosol] => CoA [cytosol] + octadecenoylcarnitine(11) [cytosol]
   Genes: CPT1A

41. (reversible) (arm) (arm_HMR_2669_REV)
   CoA + octadecenoylcarnitine(11) => pmet_HMR_2669_REV  (cytosol)
   Genes: CPT1A or CPT1B

42. (reversible) (No1) (HMR_2669_REVNo1)
   0.0057438 prot_P50416 [extracellular] + pmet_HMR_2669_REV [cytosol] => (7Z)-octadecenoyl-CoA [cytosol] + L-carnitine [cytosol]
   Genes: CPT1A

43. (arm) (arm_HMR_2672)
   (6Z,9Z)-octadecadienoyl-CoA + L-carnitine => pmet_HMR_2672  (cytosol)
   Genes: CPT1A or CPT1B

44. (No1) (HMR_2672No1)
   0.0057438 prot_P50416 [extracellular] + pmet_HMR_2672 [cytosol] => (6Z,9Z)-octadecadienoylcarnitine [cytosol] + CoA [cytosol]
   Genes: CPT1A

45. (reversible) (arm) (arm_HMR_2672_REV)
   (6Z,9Z)-octadecadienoylcarnitine + CoA => pmet_HMR_2672_REV  (cytosol)
   Genes: CPT1A or CPT1B

46. (reversible) (No1) (HMR_2672_REVNo1)
   0.0057438 prot_P50416 [extracellular] + pmet_HMR_2672_REV [cytosol] => (6Z,9Z)-octadecadienoyl-CoA [cytosol] + L-carnitine [cytosol]
   Genes: CPT1A

47. (arm) (arm_HMR_2681)
   (13Z)-eicosenoyl-CoA + L-carnitine => pmet_HMR_2681  (cytosol)
   Genes: CPT1A or CPT1B

48. (No1) (HMR_2681No1)
   0.0057438 prot_P50416 [extracellular] + pmet_HMR_2681 [cytosol] => CoA [cytosol] + eicosenoylcarnitine(7) [cytosol]
   Genes: CPT1A

49. (reversible) (arm) (arm_HMR_2681_REV)
   CoA + eicosenoylcarnitine(7) => pmet_HMR_2681_REV  (cytosol)
   Genes: CPT1A or CPT1B

50. (reversible) (No1) (HMR_2681_REVNo1)
   0.0057438 prot_P50416 [extracellular] + pmet_HMR_2681_REV [cytosol] => (13Z)-eicosenoyl-CoA [cytosol] + L-carnitine [cytosol]
   Genes: CPT1A

51. (arm) (arm_HMR_2684)
   (11Z)-eicosenoyl-CoA + L-carnitine => pmet_HMR_2684  (cytosol)
   Genes: CPT1A or CPT1B

52. (No1) (HMR_2684No1)
   0.0057438 prot_P50416 [extracellular] + pmet_HMR_2684 [cytosol] => CoA [cytosol] + eicosenoylcarnitine(9) [cytosol]
   Genes: CPT1A

53. (reversible) (arm) (arm_HMR_2684_REV)
   CoA + eicosenoylcarnitine(9) => pmet_HMR_2684_REV  (cytosol)
   Genes: CPT1A or CPT1B

54. (reversible) (No1) (HMR_2684_REVNo1)
   0.0057438 prot_P50416 [extracellular] + pmet_HMR_2684_REV [cytosol] => (11Z)-eicosenoyl-CoA [cytosol] + L-carnitine [cytosol]
   Genes: CPT1A

55. (arm) (arm_HMR_2687)
   9-eicosenoyl-CoA + L-carnitine => pmet_HMR_2687  (cytosol)
   Genes: CPT1A or CPT1B

56. (No1) (HMR_2687No1)
   0.0057438 prot_P50416 [extracellular] + pmet_HMR_2687 [cytosol] => CoA [cytosol] + eicosenoylcarnitine(11) [cytosol]
   Genes: CPT1A

57. (reversible) (arm) (arm_HMR_2687_REV)
   CoA + eicosenoylcarnitine(11) => pmet_HMR_2687_REV  (cytosol)
   Genes: CPT1A or CPT1B

58. (reversible) (No1) (HMR_2687_REVNo1)
   0.0057438 prot_P50416 [extracellular] + pmet_HMR_2687_REV [cytosol] => 9-eicosenoyl-CoA [cytosol] + L-carnitine [cytosol]
   Genes: CPT1A

59. (arm) (arm_HMR_2690)
   (8Z,11Z)-eicosadienoyl-CoA + L-carnitine => pmet_HMR_2690  (cytosol)
   Genes: CPT1A or CPT1B

60. (No1) (HMR_2690No1)
   0.0057438 prot_P50416 [extracellular] + pmet_HMR_2690 [cytosol] => (8Z,11Z)-eicosadienoylcarnitine [cytosol] + CoA [cytosol]
   Genes: CPT1A

61. (reversible) (arm) (arm_HMR_2690_REV)
   (8Z,11Z)-eicosadienoylcarnitine + CoA => pmet_HMR_2690_REV  (cytosol)
   Genes: CPT1A or CPT1B

62. (reversible) (No1) (HMR_2690_REVNo1)
   0.0057438 prot_P50416 [extracellular] + pmet_HMR_2690_REV [cytosol] => (8Z,11Z)-eicosadienoyl-CoA [cytosol] + L-carnitine [cytosol]
   Genes: CPT1A

63. (arm) (arm_HMR_2693)
   (5Z,8Z,11Z)-eicosatrienoyl-CoA + L-carnitine => pmet_HMR_2693  (cytosol)
   Genes: CPT1A or CPT1B

64. (No1) (HMR_2693No1)
   0.0057438 prot_P50416 [extracellular] + pmet_HMR_2693 [cytosol] => (5Z,8Z,11Z)-eicosatrienoylcarnitine [cytosol] + CoA [cytosol]
   Genes: CPT1A

65. (reversible) (arm) (arm_HMR_2693_REV)
   (5Z,8Z,11Z)-eicosatrienoylcarnitine + CoA => pmet_HMR_2693_REV  (cytosol)
   Genes: CPT1A or CPT1B

66. (reversible) (No1) (HMR_2693_REVNo1)
   0.0057438 prot_P50416 [extracellular] + pmet_HMR_2693_REV [cytosol] => (5Z,8Z,11Z)-eicosatrienoyl-CoA [cytosol] + L-carnitine [cytosol]
   Genes: CPT1A

67. (arm) (arm_HMR_2705)
   (13Z)-docosenoyl-CoA + L-carnitine => pmet_HMR_2705  (cytosol)
   Genes: CPT1A or CPT1B

68. (No1) (HMR_2705No1)
   0.0057438 prot_P50416 [extracellular] + pmet_HMR_2705 [cytosol] => CoA [cytosol] + docosenoylcarnitine [cytosol]
   Genes: CPT1A

69. (reversible) (arm) (arm_HMR_2705_REV)
   CoA + docosenoylcarnitine => pmet_HMR_2705_REV  (cytosol)
   Genes: CPT1A or CPT1B

70. (reversible) (No1) (HMR_2705_REVNo1)
   0.0057438 prot_P50416 [extracellular] + pmet_HMR_2705_REV [cytosol] => (13Z)-docosenoyl-CoA [cytosol] + L-carnitine [cytosol]
   Genes: CPT1A

71. (arm) (arm_HMR_2708)
   (11Z)-docosenoyl-CoA + L-carnitine => pmet_HMR_2708  (cytosol)
   Genes: CPT1A or CPT1B

72. (No1) (HMR_2708No1)
   0.0057438 prot_P50416 [extracellular] + pmet_HMR_2708 [cytosol] => CoA [cytosol] + docosenoylcarnitine(11) [cytosol]
   Genes: CPT1A

73. (reversible) (arm) (arm_HMR_2708_REV)
   CoA + docosenoylcarnitine(11) => pmet_HMR_2708_REV  (cytosol)
   Genes: CPT1A or CPT1B

74. (reversible) (No1) (HMR_2708_REVNo1)
   0.0057438 prot_P50416 [extracellular] + pmet_HMR_2708_REV [cytosol] => (11Z)-docosenoyl-CoA [cytosol] + L-carnitine [cytosol]
   Genes: CPT1A

75. (arm) (arm_HMR_2714)
   (6Z,9Z,12Z,15Z)-octadecatetraenoyl-CoA + L-carnitine => pmet_HMR_2714  (cytosol)
   Genes: CPT1A or CPT1B

76. (No1) (HMR_2714No1)
   0.0057438 prot_P50416 [extracellular] + pmet_HMR_2714 [cytosol] => (6Z,9Z,12Z,15Z)-octadecatetraenoylcarnitine [cytosol] + CoA [cytosol]
   Genes: CPT1A

77. (reversible) (arm) (arm_HMR_2714_REV)
   (6Z,9Z,12Z,15Z)-octadecatetraenoylcarnitine + CoA => pmet_HMR_2714_REV  (cytosol)
   Genes: CPT1A or CPT1B

78. (reversible) (No1) (HMR_2714_REVNo1)
   0.0057438 prot_P50416 [extracellular] + pmet_HMR_2714_REV [cytosol] => (6Z,9Z,12Z,15Z)-octadecatetraenoyl-CoA [cytosol] + L-carnitine [cytosol]
   Genes: CPT1A

79. (arm) (arm_HMR_2717)
   (8Z,11Z,14Z,17Z)-eicosatetraenoyl-CoA + L-carnitine => pmet_HMR_2717  (cytosol)
   Genes: CPT1A or CPT1B

80. (No1) (HMR_2717No1)
   0.0057438 prot_P50416 [extracellular] + pmet_HMR_2717 [cytosol] => (8Z,11Z,14Z,17Z)-eicosatetraenoylcarnitine [cytosol] + CoA [cytosol]
   Genes: CPT1A

81. (reversible) (arm) (arm_HMR_2717_REV)
   (8Z,11Z,14Z,17Z)-eicosatetraenoylcarnitine + CoA => pmet_HMR_2717_REV  (cytosol)
   Genes: CPT1A or CPT1B

82. (reversible) (No1) (HMR_2717_REVNo1)
   0.0057438 prot_P50416 [extracellular] + pmet_HMR_2717_REV [cytosol] => (8Z,11Z,14Z,17Z)-eicosatetraenoyl-CoA [cytosol] + L-carnitine [cytosol]
   Genes: CPT1A

83. (arm) (arm_HMR_2720)
   (5Z,8Z,11Z,14Z,17Z)-eicosapentaenoyl-CoA + L-carnitine => pmet_HMR_2720  (cytosol)
   Genes: CPT1A or CPT1B

84. (No1) (HMR_2720No1)
   0.0057438 prot_P50416 [extracellular] + pmet_HMR_2720 [cytosol] => (5Z,8Z,11Z,14Z,17Z)-eicosapentaenoylcarnitine [cytosol] + CoA [cytosol]
   Genes: CPT1A

85. (reversible) (arm) (arm_HMR_2720_REV)
   (5Z,8Z,11Z,14Z,17Z)-eicosapentaenoylcarnitine + CoA => pmet_HMR_2720_REV  (cytosol)
   Genes: CPT1A or CPT1B

86. (reversible) (No1) (HMR_2720_REVNo1)
   0.0057438 prot_P50416 [extracellular] + pmet_HMR_2720_REV [cytosol] => (5Z,8Z,11Z,14Z,17Z)-eicosapentaenoyl-CoA [cytosol] + L-carnitine [cytosol]
   Genes: CPT1A

87. (arm) (arm_HMR_2726)
   (7Z,10Z,13Z,16Z,19Z)-docosapentaenoyl-CoA + L-carnitine => pmet_HMR_2726  (cytosol)
   Genes: CPT1A or CPT1B

88. (No1) (HMR_2726No1)
   0.0057438 prot_P50416 [extracellular] + pmet_HMR_2726 [cytosol] => (7Z,10Z,13Z,16Z,19Z)-docosapentaenoylcarnitine [cytosol] + CoA [cytosol]
   Genes: CPT1A

89. (reversible) (arm) (arm_HMR_2726_REV)
   (7Z,10Z,13Z,16Z,19Z)-docosapentaenoylcarnitine + CoA => pmet_HMR_2726_REV  (cytosol)
   Genes: CPT1A or CPT1B

90. (reversible) (No1) (HMR_2726_REVNo1)
   0.0057438 prot_P50416 [extracellular] + pmet_HMR_2726_REV [cytosol] => (7Z,10Z,13Z,16Z,19Z)-docosapentaenoyl-CoA [cytosol] + L-carnitine [cytosol]
   Genes: CPT1A

91. (arm) (arm_HMR_2730)
   (4Z,7Z,10Z,13Z,16Z,19Z)-docosahexaenoyl-CoA + L-carnitine => pmet_HMR_2730  (cytosol)
   Genes: CPT1A or CPT1B

92. (No1) (HMR_2730No1)
   0.0057438 prot_P50416 [extracellular] + pmet_HMR_2730 [cytosol] => CoA [cytosol] + docosahexaenoylcarnitine [cytosol]
   Genes: CPT1A

93. (reversible) (arm) (arm_HMR_2730_REV)
   CoA + docosahexaenoylcarnitine => pmet_HMR_2730_REV  (cytosol)
   Genes: CPT1A or CPT1B

94. (reversible) (No1) (HMR_2730_REVNo1)
   0.0057438 prot_P50416 [extracellular] + pmet_HMR_2730_REV [cytosol] => (4Z,7Z,10Z,13Z,16Z,19Z)-docosahexaenoyl-CoA [cytosol] + L-carnitine [cytosol]
   Genes: CPT1A

95. (arm) (arm_HMR_2733)
   (11Z,14Z,17Z)-eicosatrienoyl-CoA + L-carnitine => pmet_HMR_2733  (cytosol)
   Genes: CPT1A or CPT1B

96. (No1) (HMR_2733No1)
   0.0057438 prot_P50416 [extracellular] + pmet_HMR_2733 [cytosol] => (11Z,14Z,17Z)-eicosatrienoylcarnitine [cytosol] + CoA [cytosol]
   Genes: CPT1A

97. (reversible) (arm) (arm_HMR_2733_REV)
   (11Z,14Z,17Z)-eicosatrienoylcarnitine + CoA => pmet_HMR_2733_REV  (cytosol)
   Genes: CPT1A or CPT1B

98. (reversible) (No1) (HMR_2733_REVNo1)
   0.0057438 prot_P50416 [extracellular] + pmet_HMR_2733_REV [cytosol] => (11Z,14Z,17Z)-eicosatrienoyl-CoA [cytosol] + L-carnitine [cytosol]
   Genes: CPT1A

99. (arm) (arm_HMR_2736)
   13,16,19-docosatrienoyl-CoA + L-carnitine => pmet_HMR_2736  (cytosol)
   Genes: CPT1A or CPT1B

100. (No1) (HMR_2736No1)
   0.0057438 prot_P50416 [extracellular] + pmet_HMR_2736 [cytosol] => 13,16,19-docosatrienoylcarnitine [cytosol] + CoA [cytosol]
   Genes: CPT1A

101. (reversible) (arm) (arm_HMR_2736_REV)
   13,16,19-docosatrienoylcarnitine + CoA => pmet_HMR_2736_REV  (cytosol)
   Genes: CPT1A or CPT1B

102. (reversible) (No1) (HMR_2736_REVNo1)
   0.0057438 prot_P50416 [extracellular] + pmet_HMR_2736_REV [cytosol] => 13,16,19-docosatrienoyl-CoA [cytosol] + L-carnitine [cytosol]
   Genes: CPT1A

103. (arm) (arm_HMR_2739)
   10,13,16,19-docosatetraenoyl-CoA + L-carnitine => pmet_HMR_2739  (cytosol)
   Genes: CPT1A or CPT1B

104. (No1) (HMR_2739No1)
   0.0057438 prot_P50416 [extracellular] + pmet_HMR_2739 [cytosol] => 10,13,16,19-docosatetraenoylcarnitine [cytosol] + CoA [cytosol]
   Genes: CPT1A

105. (reversible) (arm) (arm_HMR_2739_REV)
   10,13,16,19-docosatetraenoylcarnitine + CoA => pmet_HMR_2739_REV  (cytosol)
   Genes: CPT1A or CPT1B

106. (reversible) (No1) (HMR_2739_REVNo1)
   0.0057438 prot_P50416 [extracellular] + pmet_HMR_2739_REV [cytosol] => 10,13,16,19-docosatetraenoyl-CoA [cytosol] + L-carnitine [cytosol]
   Genes: CPT1A

107. (arm) (arm_HMR_2759)
   (7Z,10Z,13Z,16Z)-docosatetraenoyl-CoA + L-carnitine => pmet_HMR_2759  (cytosol)
   Genes: CPT1A or CPT1B

108. (No1) (HMR_2759No1)
   0.0057438 prot_P50416 [extracellular] + pmet_HMR_2759 [cytosol] => CoA [cytosol] + ocosatetraenoylcarnitine [cytosol]
   Genes: CPT1A

109. (reversible) (arm) (arm_HMR_2759_REV)
   CoA + ocosatetraenoylcarnitine => pmet_HMR_2759_REV  (cytosol)
   Genes: CPT1A or CPT1B

110. (reversible) (No1) (HMR_2759_REVNo1)
   0.0057438 prot_P50416 [extracellular] + pmet_HMR_2759_REV [cytosol] => (7Z,10Z,13Z,16Z)-docosatetraenoyl-CoA [cytosol] + L-carnitine [cytosol]
   Genes: CPT1A

111. (arm) (arm_HMR_2762)
   (4Z,7Z,10Z,13Z,16Z)-docosapentaenoyl-CoA + L-carnitine => pmet_HMR_2762  (cytosol)
   Genes: CPT1A or CPT1B

112. (No1) (HMR_2762No1)
   0.0057438 prot_P50416 [extracellular] + pmet_HMR_2762 [cytosol] => (4Z,7Z,10Z,13Z,16Z)-docosapentaenoylcarnitine [cytosol] + CoA [cytosol]
   Genes: CPT1A

113. (reversible) (arm) (arm_HMR_2762_REV)
   (4Z,7Z,10Z,13Z,16Z)-docosapentaenoylcarnitine + CoA => pmet_HMR_2762_REV  (cytosol)
   Genes: CPT1A or CPT1B

114. (reversible) (No1) (HMR_2762_REVNo1)
   0.0057438 prot_P50416 [extracellular] + pmet_HMR_2762_REV [cytosol] => (4Z,7Z,10Z,13Z,16Z)-docosapentaenoyl-CoA [cytosol] + L-carnitine [cytosol]
   Genes: CPT1A

115. (arm) (arm_HMR_2768)
   (11Z,14Z)-eicosadienoyl-CoA + L-carnitine => pmet_HMR_2768  (cytosol)
   Genes: CPT1A or CPT1B

116. (No1) (HMR_2768No1)
   0.0057438 prot_P50416 [extracellular] + pmet_HMR_2768 [cytosol] => CoA [cytosol] + eicosadienoylcarnitine [cytosol]
   Genes: CPT1A

117. (reversible) (arm) (arm_HMR_2768_REV)
   CoA + eicosadienoylcarnitine => pmet_HMR_2768_REV  (cytosol)
   Genes: CPT1A or CPT1B

118. (reversible) (No1) (HMR_2768_REVNo1)
   0.0057438 prot_P50416 [extracellular] + pmet_HMR_2768_REV [cytosol] => (11Z,14Z)-eicosadienoyl-CoA [cytosol] + L-carnitine [cytosol]
   Genes: CPT1A

119. (arm) (arm_HMR_2771)
   (13Z,16Z)-docosadienoyl-CoA + L-carnitine => pmet_HMR_2771  (cytosol)
   Genes: CPT1A or CPT1B

120. (No1) (HMR_2771No1)
   0.0057438 prot_P50416 [extracellular] + pmet_HMR_2771 [cytosol] => (13Z,16Z)-docosadienoylcarnitine [cytosol] + CoA [cytosol] + H+ [cytosol]
   Genes: CPT1A

121. (reversible) (arm) (arm_HMR_2771_REV)
   (13Z,16Z)-docosadienoylcarnitine + CoA + H+ => pmet_HMR_2771_REV  (cytosol)
   Genes: CPT1A or CPT1B

122. (reversible) (No1) (HMR_2771_REVNo1)
   0.0057438 prot_P50416 [extracellular] + pmet_HMR_2771_REV [cytosol] => (13Z,16Z)-docosadienoyl-CoA [cytosol] + L-carnitine [cytosol]
   Genes: CPT1A

123. (arm) (arm_HMR_2774)
   10,13,16-docosatrienoyl-CoA + L-carnitine => pmet_HMR_2774  (cytosol)
   Genes: CPT1A or CPT1B

124. (No1) (HMR_2774No1)
   0.0057438 prot_P50416 [extracellular] + pmet_HMR_2774 [cytosol] => 10,13,16-docosatrienoylcarnitine [cytosol] + CoA [cytosol]
   Genes: CPT1A

125. (reversible) (arm) (arm_HMR_2774_REV)
   10,13,16-docosatrienoylcarnitine + CoA => pmet_HMR_2774_REV  (cytosol)
   Genes: CPT1A or CPT1B

126. (reversible) (No1) (HMR_2774_REVNo1)
   0.0057438 prot_P50416 [extracellular] + pmet_HMR_2774_REV [cytosol] => 10,13,16-docosatrienoyl-CoA [cytosol] + L-carnitine [cytosol]
   Genes: CPT1A

127. (arm) (arm_HMR_2877)
   12,15,18,21-tetracosatetraenoyl-CoA + L-carnitine => pmet_HMR_2877  (cytosol)
   Genes: CPT1A or CPT1B

128. (No1) (HMR_2877No1)
   0.0057438 prot_P50416 [extracellular] + pmet_HMR_2877 [cytosol] => 12,15,18,21-tetracosatetraenoylcarnitine [cytosol] + CoA [cytosol]
   Genes: CPT1A

129. (reversible) (arm) (arm_HMR_2877_REV)
   12,15,18,21-tetracosatetraenoylcarnitine + CoA => pmet_HMR_2877_REV  (cytosol)
   Genes: CPT1A or CPT1B

130. (reversible) (No1) (HMR_2877_REVNo1)
   0.0057438 prot_P50416 [extracellular] + pmet_HMR_2877_REV [cytosol] => 12,15,18,21-tetracosatetraenoyl-CoA [cytosol] + L-carnitine [cytosol]
   Genes: CPT1A

131. (reversible) (arm) (arm_HMR_2591_REV)
   acetyl-CoA + L-carnitine => pmet_HMR_2591_REV  (cytosol)
   Genes: CPT1A or CPT1B

132. (reversible) (No1) (HMR_2591_REVNo1)
   0.0057438 prot_P50416 [extracellular] + pmet_HMR_2591_REV [cytosol] => CoA [cytosol] + O-acetylcarnitine [cytosol]
   Genes: CPT1A

133. (arm) (arm_HMR_2591)
   CoA + O-acetylcarnitine => pmet_HMR_2591  (cytosol)
   Genes: CPT1A or CPT1B

134. (No1) (HMR_2591No1)
   0.0057438 prot_P50416 [extracellular] + pmet_HMR_2591 [cytosol] => acetyl-CoA [cytosol] + L-carnitine [cytosol]
   Genes: CPT1A

135. (reversible) (arm) (arm_HMR_2594_REV)
   L-carnitine + propanoyl-CoA => pmet_HMR_2594_REV  (cytosol)
   Genes: CPT1A or CPT1B

136. (reversible) (No1) (HMR_2594_REVNo1)
   0.0057438 prot_P50416 [extracellular] + pmet_HMR_2594_REV [cytosol] => CoA [cytosol] + O-propanoylcarnitine [cytosol]
   Genes: CPT1A

137. (arm) (arm_HMR_2594)
   CoA + O-propanoylcarnitine => pmet_HMR_2594  (cytosol)
   Genes: CPT1A or CPT1B

138. (No1) (HMR_2594No1)
   0.0057438 prot_P50416 [extracellular] + pmet_HMR_2594 [cytosol] => L-carnitine [cytosol] + propanoyl-CoA [cytosol]
   Genes: CPT1A

139. (reversible) (arm) (arm_HMR_2599_REV)
   L-carnitine + malonyl-CoA => pmet_HMR_2599_REV  (cytosol)
   Genes: CPT1A or CPT1B

140. (reversible) (No1) (HMR_2599_REVNo1)
   0.0057438 prot_P50416 [extracellular] + pmet_HMR_2599_REV [cytosol] => CoA [cytosol] + malonyl-carnitin [cytosol]
   Genes: CPT1A

141. (arm) (arm_HMR_2599)
   CoA + malonyl-carnitin => pmet_HMR_2599  (cytosol)
   Genes: CPT1A or CPT1B

142. (No1) (HMR_2599No1)
   0.0057438 prot_P50416 [extracellular] + pmet_HMR_2599 [cytosol] => L-carnitine [cytosol] + malonyl-CoA [cytosol]
   Genes: CPT1A

143. (reversible) (arm) (arm_HMR_2602_REV)
   lauroyl-CoA + L-carnitine => pmet_HMR_2602_REV  (cytosol)
   Genes: CPT1A or CPT1B

144. (reversible) (No1) (HMR_2602_REVNo1)
   0.0057438 prot_P50416 [extracellular] + pmet_HMR_2602_REV [cytosol] => CoA [cytosol] + dodecanoylcarnitine [cytosol]
   Genes: CPT1A

145. (arm) (arm_HMR_2602)
   CoA + dodecanoylcarnitine => pmet_HMR_2602  (cytosol)
   Genes: CPT1A or CPT1B

146. (No1) (HMR_2602No1)
   0.0057438 prot_P50416 [extracellular] + pmet_HMR_2602 [cytosol] => lauroyl-CoA [cytosol] + L-carnitine [cytosol]
   Genes: CPT1A

147. (reversible) (arm) (arm_HMR_2605_REV)
   L-carnitine + tridecanoyl-CoA => pmet_HMR_2605_REV  (cytosol)
   Genes: CPT1A or CPT1B

148. (reversible) (No1) (HMR_2605_REVNo1)
   0.0057438 prot_P50416 [extracellular] + pmet_HMR_2605_REV [cytosol] => CoA [cytosol] + tridecanoylcarnitine [cytosol]
   Genes: CPT1A

149. (arm) (arm_HMR_2605)
   CoA + tridecanoylcarnitine => pmet_HMR_2605  (cytosol)
   Genes: CPT1A or CPT1B

150. (No1) (HMR_2605No1)
   0.0057438 prot_P50416 [extracellular] + pmet_HMR_2605 [cytosol] => L-carnitine [cytosol] + tridecanoyl-CoA [cytosol]
   Genes: CPT1A

151. (reversible) (arm) (arm_HMR_2608_REV)
   L-carnitine + myristoyl-CoA => pmet_HMR_2608_REV  (cytosol)
   Genes: CPT1A or CPT1B

152. (reversible) (No1) (HMR_2608_REVNo1)
   0.0057438 prot_P50416 [extracellular] + pmet_HMR_2608_REV [cytosol] => CoA [cytosol] + tetradecanoylcarnitine [cytosol]
   Genes: CPT1A

153. (arm) (arm_HMR_2608)
   CoA + tetradecanoylcarnitine => pmet_HMR_2608  (cytosol)
   Genes: CPT1A or CPT1B

154. (No1) (HMR_2608No1)
   0.0057438 prot_P50416 [extracellular] + pmet_HMR_2608 [cytosol] => L-carnitine [cytosol] + myristoyl-CoA [cytosol]
   Genes: CPT1A

155. (reversible) (arm) (arm_HMR_2623_REV)
   L-carnitine + pentadecanoyl-CoA => pmet_HMR_2623_REV  (cytosol)
   Genes: CPT1A or CPT1B

156. (reversible) (No1) (HMR_2623_REVNo1)
   0.0057438 prot_P50416 [extracellular] + pmet_HMR_2623_REV [cytosol] => CoA [cytosol] + pentadecanoylcarnitine [cytosol]
   Genes: CPT1A

157. (arm) (arm_HMR_2623)
   CoA + pentadecanoylcarnitine => pmet_HMR_2623  (cytosol)
   Genes: CPT1A or CPT1B

158. (No1) (HMR_2623No1)
   0.0057438 prot_P50416 [extracellular] + pmet_HMR_2623 [cytosol] => L-carnitine [cytosol] + pentadecanoyl-CoA [cytosol]
   Genes: CPT1A

159. (reversible) (arm) (arm_HMR_2626_REV)
   L-carnitine + palmitoyl-CoA => pmet_HMR_2626_REV  (cytosol)
   Genes: CPT1A or CPT1B

160. (reversible) (No1) (HMR_2626_REVNo1)
   0.0057438 prot_P50416 [extracellular] + pmet_HMR_2626_REV [cytosol] => CoA [cytosol] + L-palmitoylcarnitine [cytosol]
   Genes: CPT1A

161. (arm) (arm_HMR_2626)
   CoA + L-palmitoylcarnitine => pmet_HMR_2626  (cytosol)
   Genes: CPT1A or CPT1B

162. (No1) (HMR_2626No1)
   0.0057438 prot_P50416 [extracellular] + pmet_HMR_2626 [cytosol] => L-carnitine [cytosol] + palmitoyl-CoA [cytosol]
   Genes: CPT1A

163. (reversible) (arm) (arm_HMR_2636_REV)
   L-carnitine + palmitoleoyl-CoA => pmet_HMR_2636_REV  (cytosol)
   Genes: CPT1A or CPT1B

164. (reversible) (No1) (HMR_2636_REVNo1)
   0.0057438 prot_P50416 [extracellular] + pmet_HMR_2636_REV [cytosol] => CoA [cytosol] + palmitoleoyl-carnitine [cytosol]
   Genes: CPT1A

165. (arm) (arm_HMR_2636)
   CoA + palmitoleoyl-carnitine => pmet_HMR_2636  (cytosol)
   Genes: CPT1A or CPT1B

166. (No1) (HMR_2636No1)
   0.0057438 prot_P50416 [extracellular] + pmet_HMR_2636 [cytosol] => L-carnitine [cytosol] + palmitoleoyl-CoA [cytosol]
   Genes: CPT1A

167. (reversible) (arm) (arm_HMR_2642_REV)
   heptadecanoyl-CoA + L-carnitine => pmet_HMR_2642_REV  (cytosol)
   Genes: CPT1A or CPT1B

168. (reversible) (No1) (HMR_2642_REVNo1)
   0.0057438 prot_P50416 [extracellular] + pmet_HMR_2642_REV [cytosol] => CoA [cytosol] + heptadecanoylcarnitine [cytosol]
   Genes: CPT1A

169. (arm) (arm_HMR_2642)
   CoA + heptadecanoylcarnitine => pmet_HMR_2642  (cytosol)
   Genes: CPT1A or CPT1B

170. (No1) (HMR_2642No1)
   0.0057438 prot_P50416 [extracellular] + pmet_HMR_2642 [cytosol] => heptadecanoyl-CoA [cytosol] + L-carnitine [cytosol]
   Genes: CPT1A

171. (reversible) (arm) (arm_HMR_2654_REV)
   L-carnitine + stearoyl-CoA => pmet_HMR_2654_REV  (cytosol)
   Genes: CPT1A or CPT1B

172. (reversible) (No1) (HMR_2654_REVNo1)
   0.0057438 prot_P50416 [extracellular] + pmet_HMR_2654_REV [cytosol] => CoA [cytosol] + stearoylcarnitine [cytosol]
   Genes: CPT1A

173. (arm) (arm_HMR_2654)
   CoA + stearoylcarnitine => pmet_HMR_2654  (cytosol)
   Genes: CPT1A or CPT1B

174. (No1) (HMR_2654No1)
   0.0057438 prot_P50416 [extracellular] + pmet_HMR_2654 [cytosol] => L-carnitine [cytosol] + stearoyl-CoA [cytosol]
   Genes: CPT1A